Model Exported from COBRA Toolbox (hongzhonglu/yeast_GEM_multi_omics_analysis): tRNA metabolism
Organism: Saccharomyces cerevisiae S288C
27 reactions and 27 genes.

1. arginyl-tRNA synthetase
   ATP + L-arginine + tRNA(Arg) → AMP + Arg-tRNA(Arg) + diphosphate  (cytoplasm)
   Genes: YDR341C

2. Asparaginyl-tRNA synthetase
   ATP + L-asparagine + tRNA(Asn) → AMP + Asn-tRNA(Asn) + diphosphate  (cytoplasm)
   Genes: DED81

3. Aspartyl-tRNA synthetase
   ATP + L-aspartate + tRNA(Asp) → AMP + Asp-tRNA(Asp) + diphosphate  (cytoplasm)
   Genes: DPS1

4. cysteinyl-tRNA synthetase
   ATP + L-cysteine + tRNA(Cys) → AMP + Cys-tRNA(Cys) + diphosphate  (cytoplasm)
   Genes: CRS1

5. glutaminyl-tRNA synthetase
   ATP + L-glutamine + tRNA(Gln) → AMP + diphosphate + Gln-tRNA(Gln)  (cytoplasm)
   Genes: GLN4

6. glutamyl-tRNA synthetase
   ATP + L-glutamate + tRNA(Glu) → AMP + diphosphate + Glu-tRNA(Glu)  (cytoplasm)
   Genes: GUS1

7. glutamyl-tRNA synthetase
   ATP + L-glutamate + tRNA(Glu) → AMP + diphosphate + Glu-tRNA(Glu)  (cytoplasm)
   Genes: MSE1

8. histidyl-tRNA synthetase
   ATP + L-histidine + tRNA(His) → AMP + diphosphate + His-tRNA(His)  (cytoplasm)
   Genes: HTS1

9. histidyl-tRNA synthetase
   ATP + L-histidine + tRNA(His) → AMP + diphosphate + His-tRNA(His)  (cytoplasm)
   Genes: HTS1

10. isoleucyl-tRNA synthetase
   ATP + L-isoleucine + tRNA(Ile) → AMP + diphosphate + Ile-tRNA(Ile)  (cytoplasm)
   Genes: ILS1

11. leucyl-tRNA synthetase
   ATP + L-leucine + tRNA(Leu) → AMP + diphosphate + Leu-tRNA(Leu)  (cytoplasm)
   Genes: CDC60

12. lysyl-tRNA synthetase
   ATP + L-lysine + tRNA(Lys) → AMP + diphosphate + Lys-tRNA(Lys)  (cytoplasm)
   Genes: KRS1

13. methionyl-tRNA synthetase
   ATP + L-methionine + tRNA(Met) → AMP + diphosphate + Met-tRNA(Met)  (cytoplasm)
   Genes: MES1

14. phenylalanyl-tRNA synthetase
   ATP + L-phenylalanine + tRNA(Phe) → AMP + diphosphate + Phe-tRNA(Phe)  (cytoplasm)
   Genes: FRS2 and FRS1

15. prolyl-tRNA synthetase
   ATP + L-proline + tRNA(Pro) → AMP + diphosphate + Pro-tRNA(Pro)  (cytoplasm)
   Genes: YHR020W
   Note: model.S(601,719) curated (PR #222)

16. seryl-tRNA synthetase
   ATP + L-serine + tRNA(Ser) → AMP + diphosphate + Ser-tRNA(Ser)  (cytoplasm)
   Genes: SES1 or DIA4

17. threonyl-tRNA synthetase
   ATP + L-threonine + tRNA(Thr) → AMP + diphosphate + Thr-tRNA(Thr)  (cytoplasm)
   Genes: THS1

18. threonyl-tRNA synthetase
   ATP + L-threonine + tRNA(Thr) → AMP + diphosphate + Thr-tRNA(Thr)  (cytoplasm)
   Genes: MST1

19. tryptophanyl-tRNA synthetase
   ATP + L-tryptophan + tRNA(Trp) → AMP + diphosphate + Trp-tRNA(Trp)  (cytoplasm)
   Genes: WRS1

20. tryptophanyl-tRNA synthetase
   ATP + L-tryptophan + tRNA(Trp) → AMP + diphosphate + Trp-tRNA(Trp)  (cytoplasm)
   Genes: MSW1

21. valyl-tRNA synthetase
   ATP + L-valine + tRNA(Val) → AMP + diphosphate + Val-tRNA(Val)  (cytoplasm)
   Genes: VAS1

22. valyl-tRNA synthetase
   ATP + L-valine + tRNA(Val) → AMP + diphosphate + Val-tRNA(Val)  (cytoplasm)
   Genes: VAS1

23. D-aminoacyl-tRNA deacylase (DTD) (EC 3.1.1.96) (D-tyrosyl-tRNA(Tyr) deacylase) (Gly-tRNA(Ala) deacylase) (EC 3.1.1.-)
   H2O + Glycyl-tRNA(Ala) ⇌ H+ + L-glycine + tRNA(Ala)  (cytoplasm)
   Genes: DTD1
   Note: added after new annotation (PR #142) | model.S(601,3584) curated (PR #222)

24. glycyl-tRNA synthetase
   ATP + L-glycine + tRNA(Gly) → AMP + diphosphate + Gly-tRNA(Gly)  (cytoplasm)
   Genes: GRS1 or GRS2

25. alanyl-tRNA synthetase
   ATP + L-alanine + tRNA(Ala) → Ala-tRNA(Ala) + AMP + diphosphate  (cytoplasm)
   Genes: ALA1

26. D-aminoacyl-tRNA deacylase (DTD) (EC 3.1.1.96) (D-tyrosyl-tRNA(Tyr) deacylase) (Gly-tRNA(Ala) deacylase) (EC 3.1.1.-)
   H2O + D-tyrosyl-tRNA(Tyr) ⇌ H+ + tRNA(Tyr) + D-tyrosine  (cytoplasm)
   Genes: DTD1
   Note: added after new annotation (PR #142)

27. tyrosyl-tRNA synthetase
   ATP + L-tyrosine + tRNA(Tyr) → AMP + diphosphate + Tyr-tRNA(Tyr)  (cytoplasm)
   Genes: TYS1